Tyrosine metabolism in Lactobacillus crispatus
Subsystem of Lactobacillus crispatus strain DISK12 (Tjmoutinho/Lactobacillus), a genome-scale metabolic model of Lactobacillus crispatus. It holds 5 reactions and 11 genes.
The model file names no subsystems; reactions are grouped by the subsystem or pathway that their identifiers have in BiGG, VMH, KEGG or MetaCyc, so a group may be only a fragment of its pathway.

1. 4-Hydroxyphenylethanol:NAD+ oxidoreductase, EC 1.1.1.1, 1.1.1.90
   NAD + Tyrosol ⇌ NADH + H+ + 4-Hydroxyphenylacetaldehyde  (cytosol)
   Genes: 47770_._138_._peg_._2624

2. L-tyrosine carboxy-lyase (tyramine-forming), EC 4.1.1.25, 4.1.1.28
   H+ + L-Tyrosine → CO2 + Tyramine  (cytosol)
   Genes: 47770_._138_._peg_._1713 or 47770_._138_._peg_._2295

3. 3,4-Dihydroxy-L-phenylalanine carboxy-lyase, EC 4.1.1.25, 4.1.1.28
   H+ + L-Dopa ⇌ CO2 + Dopamine  (cytosol)
   Genes: 47770_._138_._peg_._1713 or 47770_._138_._peg_._2295

4. 4-Hydroxyphenylpyruvate:oxygen oxidoreductase (decarboxylating), EC 1.2.3.13
   O2 + 2 p-hydroxyphenylpyruvate ⇌ 2 CO2 + 2 4-Hydroxyphenylacetate  (cytosol)
   Genes: 47770_._138_._peg_._1762 or 47770_._138_._peg_._1981

5. 3,4-Dihydroxyphenylethyleneglycol:NAD+ oxidoreductase, EC 1.1.1.1
   NAD + 3,4-Dihydroxyphenylethyleneglycol ⇌ NADH + H+ + 3,4-Dihydroxymandelaldehyde  (cytosol)
   Genes: 47770_._138_._peg_._1417 or 47770_._138_._peg_._2220 or 47770_._138_._peg_._2298 or 47770_._138_._peg_._2835 or 47770_._138_._peg_._735 or 47770_._138_._peg_._736

Genes: 47770_._138_._peg_._2624, 47770_._138_._peg_._1713, 47770_._138_._peg_._2295, 47770_._138_._peg_._1762, 47770_._138_._peg_._1981, 47770_._138_._peg_._1417, 47770_._138_._peg_._2220, 47770_._138_._peg_._2298, 47770_._138_._peg_._2835, 47770_._138_._peg_._735, 47770_._138_._peg_._736